A KEGG organism pathway
Organism: Kaistella antarctica (Prokaryotes > Bacteria > Bacteroidota > Kaistella)
The steps and any description are KEGG's general ones. This genome's genes are matched to them by orthology.
Only part of this genome's gene assignments is listed here.

## Reaction sequence 1
1) D-Ribulose 5-phosphate => D-Arabinose 5-phosphate. D-Arabinose 5-phosphate <=> D-Ribulose 5-phosphate (R01530, EC 5.3.1.13). Catalysed by arabinose-5-phosphate isomerase: kdsD (NCTC13489_00603).
2) D-Arabinose 5-phosphate => 3-Deoxy-D-manno-octulosonate 8-phosphate. 3-Deoxy-D-manno-octulosonate 8-phosphate + Orthophosphate <=> Phosphoenolpyruvate + D-Arabinose 5-phosphate + H2O (R03254, EC 2.5.1.55). Catalysed by 2-dehydro-3-deoxyphosphooctonate aldolase (KDO 8-P synthase): kdsA (NCTC13489_00723).
3) 3-Deoxy-D-manno-octulosonate 8-phosphate => 3-Deoxy-D-manno-octulosonate. 3-Deoxy-D-manno-octulosonate 8-phosphate + H2O <=> 3-Deoxy-D-manno-octulosonate + Orthophosphate (R03350, EC 3.1.3.45). Catalysed by 3-deoxy-D-manno-octulosonate 8-phosphate phosphatase (KDO 8-P phosphatase): kdsC (NCTC13489_02158).
4) 3-Deoxy-D-manno-octulosonate => CMP-3-deoxy-D-manno-octulosonate. CTP + 3-Deoxy-D-manno-octulosonate <=> Diphosphate + CMP-3-deoxy-D-manno-octulosonate (R03351, EC 2.7.7.38). Catalysed by 3-deoxy-manno-octulosonate cytidylyltransferase (CMP-KDO synthetase): kpsU (NCTC13489_00836).

## Reaction sequence 2
1) D-Glucose 1-phosphate => dTDP-glucose. dTTP + D-Glucose 1-phosphate <=> Diphosphate + dTDP-glucose (R02328, EC 2.7.7.24). Catalysed by glucose-1-phosphate thymidylyltransferase: rmlA (NCTC13489_01515), gtaB (NCTC13489_02447).
2) dTDP-glucose => dTDP-4-oxo-6-deoxy-D-glucose. dTDP-glucose <=> dTDP-4-oxo-6-deoxy-D-glucose + H2O (R06513, EC 4.2.1.46). Catalysed by dTDP-glucose 4,6-dehydratase: rfbB_1 (NCTC13489_01516).
3) dTDP-4-oxo-6-deoxy-D-glucose <=> dTDP-4-dehydro-beta-L-rhamnose (R06514, EC 5.1.3.13). Catalysed by dTDP-4-dehydrorhamnose 3,5-epimerase: rfbC (NCTC13489_01517).
4) dTDP-4-dehydro-beta-L-rhamnose => dTDP-L-rhamnose. dTDP-L-rhamnose + NADP+ <=> dTDP-4-dehydro-beta-L-rhamnose + NADPH + H+ (R02777, EC 1.1.1.133). Catalysed by dTDP-4-dehydrorhamnose reductase: rfbD_2 (NCTC13489_02425).

## Reaction sequence 3
1) UDP-N-acetyl-alpha-D-glucosamine => UDP-N-acetyl-2-amino-2-deoxy-D-glucuronate. UDP-N-acetyl-alpha-D-glucosamine + 2 NAD+ + H2O <=> UDP-N-acetyl-2-amino-2-deoxy-D-glucuronate + 2 NADH + 2 H+ (R00421, EC 1.1.1.136). Catalysed by UDP-N-acetyl-D-glucosamine/UDP-N-acetyl-D-galactosamine dehydrogenase: tuaD_1 (NCTC13489_01589).
2) UDP-N-acetyl-2-amino-2-deoxy-D-glucuronate <=> UDP-N-acetyl-D-galactosaminuronic acid (R08706, EC 5.1.3.45). Catalysed by UDP-N-acetylglucosamine/UDP-N-acetyl-alpha-D-glucosaminouronate 4-epimerase: galE_3 (NCTC13489_01590).
3) From the substrate of step 1: UDP-N-acetyl-alpha-D-glucosamine <=> UDP-N-acetyl-D-galactosamine (R00418, EC 5.1.3.7). Catalysed by UDP-N-acetylglucosamine/UDP-N-acetyl-alpha-D-glucosaminouronate 4-epimerase: galE_3.
4) UDP-N-acetyl-D-galactosamine => UDP-N-acetyl-D-galactosaminuronic acid. UDP-N-acetyl-D-galactosamine + 2 NAD+ + H2O <=> UDP-N-acetyl-D-galactosaminuronic acid + 2 NADH + 2 H+ (R06894, EC 1.1.1.-). Catalysed by UDP-N-acetyl-D-glucosamine/UDP-N-acetyl-D-galactosamine dehydrogenase: tuaD_1.

## Reaction sequence 4
1) D-Fructose 6-phosphate <=> D-Mannose 6-phosphate. D-Mannose 6-phosphate <=> D-Fructose 6-phosphate (R00772, EC 5.3.1.8). Catalysed by mannose-6-phosphate isomerase: manC1 (NCTC13489_02686).
2) D-Mannose 6-phosphate <=> D-Mannose 1-phosphate (R01818, EC 5.4.2.8). Catalysed by phosphomannomutase: algC (NCTC13489_02142).
3) D-Mannose 1-phosphate => GDP-mannose. GTP + D-Mannose 1-phosphate <=> Diphosphate + GDP-mannose (R00885, EC 2.7.7.13). Catalysed by mannose-1-phosphate guanylyltransferase: algA (NCTC13489_02210).

## Reaction sequence 5
1) UDP-glucose => UDP-glucuronate. UDP-glucose + H2O + 2 NAD+ <=> UDP-glucuronate + 2 NADH + 2 H+ (R00286, EC 1.1.1.22). Catalysed by UDPglucose 6-dehydrogenase: ugd (NCTC13489_01588), tuaD_2 (NCTC13489_01874).
2) UDP-glucuronate <=> UDP-D-galacturonate (R01385, EC 5.1.3.6). Catalysed by UDP-glucuronate 4-epimerase: rfbB_2 (NCTC13489_01587), rfbB_3 (NCTC13489_02252).

## Reaction sequence 6
1) UDP-glucose <=> UDP-alpha-D-galactose (R00291, EC 5.1.3.2). Catalysed by UDP-glucose 4-epimerase: galE_1 (NCTC13489_00129).
2) UDP-alpha-D-galactose <=> UDP-alpha-D-galactofuranose (R00505, EC 5.4.99.9). Catalysed by UDP-galactopyranose mutase: rfbD_1 (NCTC13489_00384).

## Reaction sequence 7 (genes listed for only part of it)
1) D-Fructose 6-phosphate => D-Glucosamine 6-phosphate. L-Glutamine + D-Fructose 6-phosphate <=> L-Glutamate + D-Glucosamine 6-phosphate (R00768, EC 2.6.1.16). Catalysed by glutamine---fructose-6-phosphate transaminase (isomerizing): glmS (NCTC13489_02766).
2) D-Glucosamine 6-phosphate => alpha-D-Glucosamine 1-phosphate. Reaction R02060.
3) alpha-D-Glucosamine 1-phosphate => N-Acetyl-alpha-D-glucosamine 1-phosphate. Reaction R05332.
4) N-Acetyl-alpha-D-glucosamine 1-phosphate => UDP-N-acetyl-alpha-D-glucosamine. Reaction R00416.
5) UDP-N-acetyl-alpha-D-glucosamine => UDP-N-acetyl-3-(1-carboxyvinyl)-D-glucosamine. Phosphoenolpyruvate + UDP-N-acetyl-alpha-D-glucosamine <=> UDP-N-acetyl-3-(1-carboxyvinyl)-D-glucosamine + Orthophosphate (R00660, EC 2.5.1.7). Catalysed by UDP-N-acetylglucosamine 1-carboxyvinyltransferase: murA (NCTC13489_00095).
6) UDP-N-acetyl-3-(1-carboxyvinyl)-D-glucosamine => UDP-N-acetylmuramate. UDP-N-acetylmuramate + NAD+ <=> UDP-N-acetyl-3-(1-carboxyvinyl)-D-glucosamine + NADH + H+ (R03191, EC 1.3.1.98). Catalysed by UDP-N-acetylmuramate dehydrogenase: murB (NCTC13489_02656). Alternatively: UDP-N-acetylmuramate + NADP+ <=> UDP-N-acetyl-3-(1-carboxyvinyl)-D-glucosamine + NADPH + H+ (R03192, EC 1.3.1.98). Catalysed by UDP-N-acetylmuramate dehydrogenase: murB.

## Reaction sequence 8 (genes listed for only part of it)
1) alpha-D-Glucose => alpha-D-Glucose 6-phosphate. ATP + alpha-D-Glucose <=> ADP + alpha-D-Glucose 6-phosphate (R01786, EC 2.7.1.2). Catalysed by glucokinase: glk (NCTC13489_00884); glucokinase: glcK (NCTC13489_02249).
2) alpha-D-Glucose 6-phosphate => D-Glucose 1-phosphate. D-Glucose 1-phosphate <=> alpha-D-Glucose 6-phosphate (R00959, EC 5.4.2.2). Catalysed by phosphoglucomutase: pgcA (NCTC13489_00840).
3) D-Glucose 1-phosphate => UDP-glucose. Reaction R00289.

## Reaction sequence 9 (genes listed for only part of it)
1) UDP-N-acetyl-alpha-D-glucosamine => UDP-2-acetamido-2,6-dideoxy-beta-L-arabino-hexos-4-ulose. UDP-N-acetyl-alpha-D-glucosamine <=> UDP-2-acetamido-2,6-dideoxy-beta-L-arabino-hexos-4-ulose + H2O (R09697, EC 4.2.1.115). Catalysed by UDP-N-acetylglucosamine 4,6-dehydratase: capD_1 (NCTC13489_01524).
2) UDP-2-acetamido-2,6-dideoxy-beta-L-arabino-hexos-4-ulose => UDP-2-acetamido-2,6-dideoxy-beta-L-lyxo-4-hexulose. Reaction R12553.
3) UDP-2-acetamido-2,6-dideoxy-beta-L-lyxo-4-hexulose => UDP-2-acetamido-2,6-dideoxy-beta-L-talose. Reaction R12552.
4) UDP-2-acetamido-2,6-dideoxy-beta-L-talose <=> UDP-N-acetyl-beta-L-fucosamine (R10676, EC 5.1.3.28). Catalysed by UDP-N-acetyl-L-fucosamine synthase: mnaA (NCTC13489_01521).

## Reaction sequence 10 (genes listed for only part of it)
1) UDP-N,N'-diacetylbacillosamine => 2,4-Diacetamido-2,4,6-trideoxy-D-mannopyranose. Reaction R10187.
2) 2,4-Diacetamido-2,4,6-trideoxy-D-mannopyranose => N,N'-Diacetyllegionaminate. 2,4-Diacetamido-2,4,6-trideoxy-D-mannopyranose + Phosphoenolpyruvate + H2O <=> N,N'-Diacetyllegionaminate + Orthophosphate (R10304, EC 2.5.1.101). Catalysed by N,N'-diacetyllegionaminate synthase: spsE (NCTC13489_01541).
3) N,N'-Diacetyllegionaminate => CMP-N,N'-diacetyllegionaminate. CTP + N,N'-Diacetyllegionaminate <=> CMP-N,N'-diacetyllegionaminate + Diphosphate (R10182, EC 2.7.7.82). Catalysed by CMP-N,N'-diacetyllegionaminic acid synthase: neuA (NCTC13489_01538).

## Reaction sequence 11 (genes listed for only part of it)
1) 1,6-Anhydro-N-acetyl-beta-muramate => N-Acetylmuramic acid 6-phosphate. ATP + 1,6-Anhydro-N-acetyl-beta-muramate + H2O <=> ADP + N-Acetylmuramic acid 6-phosphate (R12755, EC 2.7.1.170). Catalysed by anhydro-N-acetylmuramic acid kinase: anmK (NCTC13489_00728).
2) N-Acetylmuramic acid 6-phosphate => N-Acetylmuramate. Reaction R11785.
3) N-Acetylmuramate => N-Acetylmuramic acid alpha-1-phosphate. Reaction R11024.
4) N-Acetylmuramic acid alpha-1-phosphate => UDP-N-acetylmuramate. N-Acetylmuramic acid alpha-1-phosphate + UTP <=> UDP-N-acetylmuramate + Diphosphate (R11025, EC 2.7.7.99). Catalysed by N-acetyl-alpha-D-muramate 1-phosphate uridylyltransferase: rfbF_2 (NCTC13489_01933).

## Further reactions
- UDP-2-acetamido-2-deoxy-alpha-D-ribo-hex-3-uluronate => UDP-2-acetamido-3-amino-2,3-dideoxy-alpha-D-glucuronate. UDP-2-acetamido-2-deoxy-alpha-D-ribo-hex-3-uluronate + L-Glutamate <=> UDP-2-acetamido-3-amino-2,3-dideoxy-alpha-D-glucuronate + 2-Oxoglutarate (R10141, EC 2.6.1.98). Catalysed by UDP-2-acetamido-2-deoxy-ribo-hexuluronate aminotransferase: arnB_1 (NCTC13489_00127).
- D-Glucose 1-phosphate => ADP-glucose. ATP + D-Glucose 1-phosphate <=> Diphosphate + ADP-glucose (R00948, EC 2.7.7.27). Catalysed by glucose-1-phosphate adenylyltransferase: glgC (NCTC13489_00239).
- dTDP-6-deoxy-beta-L-talose <=> dTDP-L-rhamnose (R10279, EC 5.1.3.25). Catalysed by dTDP-L-rhamnose 4-epimerase: galE_2 (NCTC13489_00978).
- alpha-D-Glucose 6-phosphate <=> D-Fructose 6-phosphate (R13199, EC 5.3.1.9). Catalysed by glucose-6-phosphate isomerase: pgi (NCTC13489_02348).
- UDP-L-arabinose <=> UDP-L-arabinofuranose (R09009, EC 5.4.99.9). Catalysed by UDP-galactopyranose mutase: rfbD_1.

Name of this pathway: Biosynthesis of nucleotide sugars - Kaistella antarctica
KEGG pathway cant01250
Class: Pathway map

## Modules complete in this genome
- CMP-KDO biosynthesis, ribulose-5P => CMP-KDO (M00063)
- dTDP-L-Rha biosynthesis, Glc-1P => dTDP-L-Rha (M00793)
- UDP-GalNAcA biosynthesis, UDP-GlcNAc => UDP-GalNAcA (M01036)
- UDP-GlcA/GalA biosynthesis, UDP-Glc => UDP-GlcA => UDP-GalA (M00999)
- UDP-Galf biosynthesis, UDP-Glc => UDP-Galf (M01004)
- GDP-Man biosynthesis, Fru-6P => GDP-Man (M01000)
